A KEGG organism pathway
Organism: Sinorhizobium meliloti 1021 (Prokaryotes > Bacteria > Alphaproteobacteria > Sinorhizobium)
Derived from the reference map by orthology, which does not show that the pathway is active here.

## Reaction sequence 1 (genes listed for only part of it)
Step 1: L-Glutamate => L-2,4-Diaminobutanoate. L-Glutamate + L-Aspartate 4-semialdehyde <=> 2-Oxoglutarate + L-2,4-Diaminobutanoate (R06977, EC 2.6.1.76). Catalysed by diaminobutyrate-2-oxoglutarate transaminase: rhbA (SMa2400).
Step 2: L-2,4-Diaminobutanoate => 1,3-Diaminopropane. L-2,4-Diaminobutanoate <=> 1,3-Diaminopropane + CO2 (R07650, EC 4.1.1.86). Catalysed by L-2,4-diaminobutyrate decarboxylase: rhbB (SMa2402).
Step 3: 1,3-Diaminopropane => N4-Hydroxy-1-aminopropane. Reaction R13593. No gene is listed for this step.
Step 4: N4-Hydroxy-1-aminopropane => N4-Acetyl-N4-hydroxy-1-aminopropane. Reaction R13594. No gene is listed for this step.
Step 5: N4-Acetyl-N4-hydroxy-1-aminopropane + Citrate => N1-Citryl-N4-acetyl-N4-hydroxy-1-aminopropane. N4-Acetyl-N4-hydroxy-1-aminopropane + Citrate + ATP <=> N1-Citryl-N4-acetyl-N4-hydroxy-1-aminopropane + Diphosphate + AMP (R13595). Catalysed by N1-citryl-N4-acetyl-N4-hydroxy-1-aminopropane synthase: rhbC (SMa2404).
Step 6: N4-Acetyl-N4-hydroxy-1-aminopropane + N1-Citryl-N4-acetyl-N4-hydroxy-1-aminopropane => Schizokinen. N4-Acetyl-N4-hydroxy-1-aminopropane + N1-Citryl-N4-acetyl-N4-hydroxy-1-aminopropane + ATP <=> Schizokinen + Diphosphate + AMP (R13596, EC 6.3.2.-). Catalysed by schizokinen synthase: rhbF (SMa2410).

## Further reactions
N6-Hydroxy-L-lysine => N6-Acetyl-N6-hydroxy-L-lysine. Acetyl-CoA + N6-Hydroxy-L-lysine <=> CoA + N6-Acetyl-N6-hydroxy-L-lysine (R03168, EC 2.3.1.102). Catalysed by acetyl CoA:N6-hydroxylysine acetyl transferase: SMa2339.
Cadaverine + FADH2 + Oxygen <=> N-Hydroxycadaverine + FAD + H2O (R13598, EC 1.14.13.-). Catalysed by putrescine/cadaverine/1,3-diaminopropane N-hydroxylase: rhbE (SMa2408).

## Other genes on the map
rhbD (SMa2406): RhbD rhizobactin biosynthesis protein [K28694; EC 2.3.1.-]

The pathway described above: Biosynthesis of various siderophores - Sinorhizobium meliloti 1021
KEGG pathway sme00975
Class: Metabolism > Biosynthesis of other secondary metabolites

## Modules complete in this genome
Schizokinen biosynthesis, glutamate => schizokinen (M01054)
